One subsystem of AGORA2 Escherichia coli KTE44, a genome-scale metabolic model of Escherichia coli KTE44, version 2.01: 25 reactions and 22 genes.

1. S-Adenosyl-L-methionine:zymosterol C-methyltransferase
   S-Adenosyl-L-methionine + zymosterol <-> S-Adenosyl-L-homocysteine + Fecosterol + H+  (cytosol)
   Genes: WP_000816232.1 or WGI_RS05915

2. S-Adenosyl-L-methionine: Cycloartenol Methyltransferase
   S-Adenosyl-L-methionine + Cycloartenol <-> 24-Methylenecycloartanol + S-Adenosyl-L-homocysteine + H+  (cytosol)
   Genes: WP_000816232.1 or WGI_RS05915

3. S-Adenosyl-L-methionine:cytochrome-c-L-lysine N6-methyltransferase
   Protein N6,N6-dimethyl-L-lysine + S-Adenosyl-L-methionine <-> Protein N6,N6,N6-trimethyl-L-lysine + S-Adenosyl-L-homocysteine  (cytosol)
   Genes: WGI_RS08685

4. S-Adenosyl-L-methionine:calmodulin-L-lysine N6-methyltransferase
   S-Adenosyl-L-methionine + Calmodulin L-lysine <-> S-Adenosyl-L-homocysteine + Calmodulin N6-methyl-L-lysine + H+  (cytosol)
   Genes: WGI_RS08685

5. S-adenosyl-L-methionine:16-methoxy-2,3-dihydro-3-hydroxytabersonine N-methyltransferase
   16-Methoxy-2,3-dihydro-3-hydroxytabersonine + S-Adenosyl-L-methionine <-> S-Adenosyl-L-homocysteine + Deacetoxyvindoline + H+  (cytosol)
   Genes: WGI_RS21355 or WP_000805497.1

6. S-Adenosyl-L-methionine:5,7,4-trihydroxyflavone 4-O-methyltransferase
   S-Adenosyl-L-methionine + Apigenin <-> Acacetin + S-Adenosyl-L-homocysteine + H+  (cytosol)
   Genes: WGI_RS12685 or WP_000098896.1

7. malonyl-CoA:4-coumaroyl-CoA malonyltransferase (cyclizing, reducing)
   4-coumaroyl-CoA(4-) + 4 H+ + 3 Malonyl-CoA + NADPH <-> 3 CO2 + 4 CoA + H2O + Isoliquiritigenin + NADP+  (cytosol)
   Genes: WP_001530182.1

8. hydroxycinnamoyl-CoA:anthocyanidin 3,5-diglucoside 5-O-glucoside-6-O-hydroxycinnamoyltransferase
   Caffeoyl-CoA + Pelargonidin 3,5-di-beta-D-glucoside <-> CoA + H+ + Pelargonidin 3-glucoside 5-caffeoylglucoside  (cytosol)
   Genes: WGI_RS01150

9. hydroxycinnamoyl-CoA:anthocyanidin 3,5-diglucoside 5-O-glucoside-6-O-hydroxycinnamoyltransferase
   Caffeoyl-CoA + Delphinidin 3,5-diglucoside <-> CoA + Delphinidin 3-glucoside 5-caffoyl-glucoside + H+  (cytosol)
   Genes: WGI_RS01150

10. hydroxycinnamoyl-CoA:anthocyanidin 3,5-diglucoside 5-O-glucoside-6-O-hydroxycinnamoyltransferase
   4-coumaroyl-CoA(4-) + Pelargonidin 3,5-di-beta-D-glucoside <-> Pelargonidin 3-O-beta-D-glucoside 5-O-(6-coumaroyl-beta-D-glucoside) + CoA  (cytosol)
   Genes: WGI_RS01150

11. hydroxycinnamoyl-CoA:anthocyanidin 3,5-diglucoside 5-O-glucoside-6-O-hydroxycinnamoyltransferase
   4-coumaroyl-CoA(4-) + Delphinidin 3,5-diglucoside <-> Delphinidin 3-O-beta-D-glucoside 5-O-(6-coumaroyl-beta-D-glucoside) + CoA  (cytosol)
   Genes: WGI_RS01150

12. hydroxycinnamoyl-CoA:anthocyanidin 3,5-diglucoside 5-O-glucoside-6-O-hydroxycinnamoyltransferase
   Caffeoyl-CoA + Cyanin <-> Cyanidin 3-glucoside 5-caffeoylglucoside + CoA + H+  (cytosol)
   Genes: WGI_RS01150

13. hydroxycinnamoyl-CoA:anthocyanidin 3,5-diglucoside 5-O-glucoside-6-O-hydroxycinnamoyltransferase
   4-coumaroyl-CoA(4-) + Cyanin <-> Cyanidin 3-O-beta-D-glucoside 5-O-(6-coumaroyl-beta-D-glucoside) + CoA  (cytosol)
   Genes: WGI_RS01150

14. Kievitone-hydrate hydro-lyase
   Kievitone hydrate <-> H2O + Kievitone  (cytosol)
   Genes: WGI_RS14950

15. 4-Methylumbelliferyl-acetate acylhydrolase
   4-Methylumbelliferyl acetate + H2O <-> Acetate + H+ + Hymecromone  (cytosol)
   Genes: WGI_RS19485 or WP_000801813.1

16. Malonyl-CoA:anthranilate N-malonyltransferase
   anthranilate + Malonyl-CoA <-> CoA + N-Malonylanthranilate  (cytosol)
   Genes: WGI_RS21230 or WP_001186650.1

17. (R)-mandelate:NAD+ 2-oxidoreductase
   NAD+ + (R)-Mandelate <-> Benzoylformate + H+ + NADH  (cytosol)
   Genes: WP_000799956.1 or WGI_RS02625

18. quercetin:oxygen 2,3-oxidoreductase (decyclizing)
   O2 + Quercetin <-> 2-Protocatechoylphloroglucinolcarboxylate + carbon monoxide  (cytosol)
   Genes: WP_000639811.1

19. Raucaffricine beta-D-glucohydrolase
   H2O + Raucaffricine <-> D-glucose + Vomilenine  (cytosol)
   Genes: WP_001529847.1

20. (R)-(+)-Citronellal:NAD+ Oxidoreductase
   H2O + NAD+ + (R)-(+)-Citronellal <-> Citronellate + 2 H+ + NADH  (cytosol)
   Genes: WGI_RS02625 or WP_000799956.1

21. (S)-(-)-Citronellal:NAD+ Oxidoreductase
   H2O + NAD+ + (S)-3,7-Dimethyloct-6-enal <-> Citronellate + 2 H+ + NADH  (cytosol)
   Genes: WGI_RS02625 or WP_000799956.1

22. thiomorpholine-3-carboxylate:NADP+ 5,6-oxidoreductase
   NADP+ + Thiomorpholine 3-carboxylate <-> 3,4-Dehydrothiomorpholine-3-carboxylate + H+ + NADPH  (cytosol)
   Genes: WP_001028083.1 or WGI_RS17065

23. thiomorpholine-3-carboxylate:NAD+ 5,6-oxidoreductase
   NAD+ + Thiomorpholine 3-carboxylate <-> 3,4-Dehydrothiomorpholine-3-carboxylate + H+ + NADH  (cytosol)
   Genes: WP_001028083.1 or WGI_RS17065

24. violaxanthin-neoxanthin isomerase (epoxide-opening)
   Violaxanthin <-> Neoxanthin  (cytosol)
   Genes: WGI_RS22020 or WGI_RS18270

25. violaxanthin-neoxanthin isomerase (epoxide-opening)
   9-cis-Neoxanthin <-> 9-cis-Violaxanthin  (cytosol)
   Genes: WGI_RS22020 or WGI_RS18270

Genes: WP_000816232.1, WGI_RS05915, WGI_RS08685, WP_001530182.1, WGI_RS01150, WGI_RS14950, WGI_RS19485, WP_000801813.1, WGI_RS21230, WP_001186650.1, WGI_RS21355, WP_000805497.1, WP_000799956.1, WGI_RS02625, WP_000639811.1, WP_001529847.1, WGI_RS12685, WP_000098896.1, WP_001028083.1, WGI_RS17065, WGI_RS22020, WGI_RS18270

Subsystem: Flavonoid, isoflavonoid, and polyphenol metabolism